One subsystem of 1882761.0 (lanl/friendlyNets), a genome-scale metabolic model of Bacillus sp. OK048: 8 reactions and 7 genes.
The model file names no subsystems; reactions are grouped by the subsystem or pathway that their identifiers have in BiGG, VMH, KEGG or MetaCyc, so a group may be only a fragment of its pathway.

reaction | equation | compartment | EC | gene rule | PMID
ATP:4-amino-5-hydroxymethyl-2-methylpyrimidine 5-phosphotransferase | Toxopyrimidine + ATP -> 4-Amino-5-phosphomethyl-2-methylpyrimidine + ADP + H+ | cytosol | 2.7.1.49 | SDN38480.1 | -
ATP:4-amino-2-methyl-5-phosphomethylpyrimidine phosphotransferase | ATP + H+ + 4-Amino-5-phosphomethyl-2-methylpyrimidine -> ADP + 4-Amino-2-methyl-5-diphosphomethylpyrimidine | cytosol | 2.7.4.7 | SDN38480.1 | -
2-methyl-4-amino-5-hydroxymethylpyrimidine-diphosphate:4-methyl-5-(2-phosphoethyl)-thiazole 2-methyl-4-aminopyridine-5-methenyltransferase | 4-Methyl-5--2-phosphoethyl-thiazole + 4-Amino-2-methyl-5-diphosphomethylpyrimidine -> Thiamine phosphate + PPi | cytosol | 2.5.1.3 | SDN63910.1 or SDN38503.1 | -
thiamine-phosphate diphosphorylase | 2-(2-Carboxy-4-methylthiazol-5-yl)ethyl phosphate + 2 H+ + 4-Amino-2-methyl-5-diphosphomethylpyrimidine -> CO2 + PPi + Thiamine phosphate | cytosol | 2.5.1.3 | SDN63910.1 or SDN38503.1 | -
ATP:thiamine diphosphotransferase | Thiamin + ATP -> AMP + TPP + H+ | cytosol | 2.7.6.2 | SDM02588.1 | -
1-Deoxy-D-xylulose-5-phosphate pyruvate-lyase (carboxylating) | Pyruvate + H+ + Glyceraldehyde3-phosphate -> CO2 + 1-deoxy-D-xylulose5-phosphate | cytosol | 2.2.1.7 | SDM14148.1 | -
ATP:4-methyl-5-(2-hydroxyethyl)-thiazole 2-phosphotransferase | 4-Methyl-5--2-hydroxyethyl-thiazole + ATP -> ADP + H+ + 4-Methyl-5--2-phosphoethyl-thiazole | cytosol | 2.7.1.50 | SDN38453.1 | -
glycine oxidase | O2 + Glycine -> Iminoglycine + H2O2 | cytosol | 1.4.3.19 | SDN63887.1 | -

Genes: SDN63910.1, SDN38503.1, SDN38480.1, SDM02588.1, SDM14148.1, SDN38453.1, SDN63887.1

Subsystem: Thiamine metabolism